One subsystem of Path2Models BMID000000142523, a genome-scale metabolic model of Helicobacter pylori (strain F32): 1 reaction and 2 genes.
The model assigns no subsystems; reactions are grouped by the KEGG pathway of their KEGG reaction, so a group may be only a fragment of its pathway. Arrows are two-way because the pipeline did not curate directions.

- 2 H(+) + urea + H2O <-> CO(2) + 2 NH4(+) in the intracellular. Urea amidohydrolase (EC 3.5.1.5), encoded by HPF32_0082 or HPF32_0083.

Subsystem: Atrazine degradation